Pathway: Toluene degradation - Rhodococcus sp. RCBS9
KEGG pathway rhrc00623
Organism: Rhodococcus sp. RCBS9 (Prokaryotes > Bacteria > Actinomycetota > Rhodococcus)
The steps and any description are KEGG's general ones. This genome's genes are matched to them by orthology.
Only part of this genome's gene assignments is listed here.
Class: Metabolism > Xenobiotics biodegradation and metabolism

Reactions
  Benzaldehyde => Benzoate. Benzaldehyde + NAD+ + H2O <=> Benzoate + NADH + H+ (R01419, EC 1.2.1.28). Catalysed by benzaldehyde dehydrogenase (NAD): P0M12_09915.
  3-Hydroxybenzaldehyde => 3-Hydroxybenzoate. 3-Hydroxybenzaldehyde + NAD+ + H2O <=> 3-Hydroxybenzoate + NADH + H+ (R07667, EC 1.2.1.28). Catalysed by benzaldehyde dehydrogenase (NAD): P0M12_09915.
  4-Hydroxybenzaldehyde => 4-Hydroxybenzoate. 4-Hydroxybenzaldehyde + NAD+ + H2O <=> 4-Hydroxybenzoate + NADH + H+ (R01293, EC 1.2.1.28). Catalysed by benzaldehyde dehydrogenase (NAD): P0M12_09915.
  4-Methylcatechol => 3-Methyl-cis,cis-hexadienedioate. 4-Methylcatechol + Oxygen <=> 3-Methyl-cis,cis-hexadienedioate (R05299, EC 1.13.11.1). Catalysed by catechol 1,2-dioxygenase: catA (P0M12_09115).
  3-Chloro-2-methyldienelactone => 3-Chloro-2-methylmaleylacetate. 3-Chloro-2-methyldienelactone + H2O <=> 3-Chloro-2-methylmaleylacetate (R09220, EC 3.1.1.45). Catalysed by carboxymethylenebutenolidase: P0M12_08385, P0M12_09280.
  2-Chloro-5-methyl-cis-dienelactone => 2-Chloro-5-methylmaleylacetate. 2-Chloro-5-methyl-cis-dienelactone + H2O <=> 2-Chloro-5-methylmaleylacetate (R09222, EC 3.1.1.45). Catalysed by carboxymethylenebutenolidase: P0M12_08385, P0M12_09280.
